Pyruvate metabolism in Aurantiacibacter gangjinensis
Subsystem of KBase model GCF_001886695.1, a genome-scale metabolic model of Aurantiacibacter gangjinensis. It holds 8 reactions and 7 genes.
The model file names no subsystems; reactions are grouped by the subsystem or pathway that their identifiers have in BiGG, VMH, KEGG or MetaCyc, so a group may be only a fragment of its pathway.

1. phosphate:oxaloacetate carboxy-lyase (adding phosphate;phosphoenolpyruvate-forming) (rxn00251_c0), EC 4.1.1.31
   Phosphate + Oxaloacetate + H+ <-> H2O + CO2 + Phosphoenolpyruvate  (cytosol)
   Genes: BMF35_RS12850
   KEGG R00345

2. ATP:pyruvate,phosphate phosphotransferase (rxn00151_c0), EC 2.7.9.1
   ATP + Phosphate + Pyruvate <-> PPi + AMP + Phosphoenolpyruvate + 2 H+  (cytosol)
   Genes: BMF35_RS09525
   KEGG R00206

3. (S)-Lactate:ferricytochrome-c 2-oxidoreductase (rxn00145_c0), EC 1.1.2.3
   2 Cytochrome c3+ + L-Lactate <-> Pyruvate + 2 H+ + 2 Cytochrome c2+  (cytosol)
   Genes: BMF35_RS02900
   KEGG R00196

4. Acetyl-CoA:formate C-acetyltransferase (rxn00157_c0), EC 2.3.1.54
   CoA + Pyruvate -> Acetyl-CoA + Formate  (cytosol)
   KEGG R00212

5. acetyl-CoA:glyoxylate C-acetyltransferase (thioester-hydrolysing, carboxymethyl-forming) (rxn00330_c0), EC 2.3.3.9, 4.1.3.2
   H2O + Acetyl-CoA + Glyoxalate -> CoA + H+ + L-Malate  (cytosol)
   Genes: BMF35_RS11010
   KEGG R00472

6. (S)-Malate:NADP+ oxidoreductase(oxaloacetate-decarboxylating) (rxn00161_c0), EC 1.1.1.40
   NADP + L-Malate -> NADPH + CO2 + Pyruvate  (cytosol)
   Genes: BMF35_RS04325
   KEGG R00216

7. (R)-S-Lactoylglutathione hydrolase (rxn01274_c0), EC 3.1.2.6
   H2O + (R)-S-Lactoylglutathione -> GSH + H+ + D-Lactate  (cytosol)
   Genes: BMF35_RS08200
   KEGG R01736

8. (R)-S-Lactoylglutathione methylglyoxal-lyase (isomerizing) (rxn01834_c0), EC 4.4.1.5
   (R)-S-Lactoylglutathione <-> GSH + 2-Oxopropanal  (cytosol)
   Genes: BMF35_RS01555
   KEGG R02530

Genes: BMF35_RS12850, BMF35_RS02900, BMF35_RS09525, BMF35_RS04325, BMF35_RS08200, BMF35_RS11010, BMF35_RS01555